One subsystem of S41_minglc_871_04-11-2021 (andreas-wagner-uzh/community-assembly-2022), a genome-scale metabolic model of an organism or community that the file does not name: 4 reactions.
The model file names no subsystems; reactions are grouped by the subsystem or pathway that their identifiers have in BiGG, VMH, KEGG or MetaCyc, so a group may be only a fragment of its pathway.

1. 3alpha,7alpha,12alpha-trihydroxy-5beta-cholestanoate,NADPH:oxygenoxidoreductase (26-hydroxylating)
   NADPH + O2 + H+ + 3alpha,7alpha,12alpha-Trihydroxy-5beta-cholestan-26-al => H2O + NADP + 3alpha,7alpha,12alpha-Trihydroxy-5beta-cholestanate  (cytosol)

2. Choloyl-CoA:glycine N-choloyltransferase
   taur + Choloyl-CoA => CoA + Taurocholate  (cytosol)

3. chenodeoxycholoyltaurine amidohydrolase
   H2O + Taurochenodeoxycholate => taur + Chenodeoxycholate  (cytosol)

4. 3alpha,7alpha-dihydroxy-5beta-cholanoyl-CoA:taurineN-choloyltransferase
   taur + Chenodeoxycholoyl-CoA => CoA + Taurochenodeoxycholate  (cytosol)

Subsystem: Primary bile acid biosynthesis